Clostridium_sp_M62 (aitorres2/Analysis-of-Metabolic-Interactions-in-a-Synthetic-Consortium-Including-Butyrogenic-Gut-Microbes): UDP-N-acetylmuramoyl-pentapeptide biosynthesis II (lysine-containing)
Organism: an organism or community that the file does not name
10 reactions and 9 genes.

1. glutamate racemase, EC 5.1.1.3
   L-Glutamate <=> D-Glutamate  (cytosol)
   Genes: contig_11_102575_103333
   KEGG R00260; MetaNetX MNXR100288

2. UDP-N-acetylmuramoyl-L-alanine:D-glutamate ligase(ADP-forming), EC 6.3.2.9
   ATP + D-Glutamate + UDP-N-acetylmuramoyl-L-alanine => Phosphate + H+ + ADP + UDP-N-acetylmuramoyl-L-alanyl-D-glutamate  (cytosol)
   Genes: contig_37_73573_72233
   KEGG R02783; MetaNetX MNXR105038

3. UDP-N-acetylmuramoyl-L-alanyl-D-glutamate:L-lysine gamma-ligase (ADP-forming), EC 6.3.2.7
   ATP + L-Lysine + UDP-N-acetylmuramoyl-L-alanyl-D-glutamate => Phosphate + H+ + ADP + UDP-N-acetylmuramoyl-L-alanyl-D-glutamyl-L-lysine  (cytosol)
   Genes: contig_4_117063_115618

4. UDP-N-acetylmuramoyl-L-alanyl-D-glutamyl-L-lysine:alanyl-D-alanine ligase (ADP-forming), EC 6.3.2.10
   ATP + Ala-Ala + UDP-N-acetylmuramoyl-L-alanyl-D-glutamyl-L-lysine => Phosphate + H+ + ADP + UDP-N-acetylmuramoyl-L-alanyl-D-glutamyl-L-lysyl-D-alanyl-D-alanine  (cytosol)
   Genes: contig_4_115453_114164

5. Phosphoenolpyruvate:UDP-N-acetyl-D-glucosamine 1-carboxyvinyl-transferase, EC 2.5.1.7
   Phosphoenolpyruvate + UDP-N-acetylglucosamine => Phosphate + UDP-N-acetylglucosamine enolpyruvate  (cytosol)
   Genes: contig_35_175665_174418 or contig_37_70901_69663
   KEGG R00660; MetaNetX MNXR105032

6. UDP-N-acetylmuramate:NADP+ oxidoreductase, EC 1.3.1.98, 1.1.1.158
   H+ + NADH + UDP-N-acetylglucosamine enolpyruvate => NAD + UDP-MurNAc  (cytosol)
   Genes: contig_12_432198_431245
   MetaNetX MNXR108012

7. UDP-N-acetylmuramate:L-alanine ligase (ADP-forming), EC 6.3.2.8
   ATP + L-Alanine + UDP-MurNAc => Phosphate + H+ + ADP + UDP-N-acetylmuramoyl-L-alanine  (cytosol)
   Genes: contig_16_151935_150574
   MetaNetX MNXR105039

8. UDP-N-acetylmuramate:NADP+ oxidoreductase, EC 1.3.1.98, 1.1.1.158
   H+ + NADPH + UDP-N-acetylglucosamine enolpyruvate => NADP + UDP-MurNAc  (cytosol)
   Genes: contig_12_432198_431245
   MetaNetX MNXR105041

9. D-AlanineD-Alanine ligase (ADP-forming), EC 6.3.2.4
   ATP + 2 D-Alanine => Phosphate + H+ + ADP + Ala-Ala  (cytosol)
   Genes: contig_11_101481_102512
   KEGG R01150; MetaNetX MNXR95678

10. UDP-N-acetylmuramoyl-L-alanyl-D-glutamyl-meso-2,6-diaminoheptanedioate:D-alanyl-D-alanine ligase(ADP-forming), EC 6.3.2.10
   ATP + Ala-Ala + UDP-N-acetylmuramoyl-L-alanyl-D-gamma-glutamyl-meso-2-6-diaminopimelate => Phosphate + H+ + ADP + UDP-N-acetylmuramoyl-L-alanyl-D-glutamyl-6-carboxy-L-lysyl-D-alanyl- D-alanine  (cytosol)
   Genes: contig_4_115453_114164
   KEGG R04617; MetaNetX MNXR109004